One subsystem of 2702.517 (emmamglass/bacterialvaginosis_interactions), a genome-scale metabolic model of Gardnerella vaginalis: 3 reactions and 3 genes.
The model file names no subsystems; reactions are grouped by the subsystem or pathway that their identifiers have in BiGG, VMH, KEGG or MetaCyc, so a group may be only a fragment of its pathway.
Identifiers like lagg:B0E33_10030 are KEGG genes, often of other species, which seem to stand in for this genome's matching genes.

1. Acylamide aminohydrolase, EC 3.5.1.4
   Benzamide + H2O -> Benzoate + NH3  (cytosol)
   Genes: lagg:B0E33_10030 or vei:Veis_0353

2. nitrosobenzene:NADP+ oxidoreductase, EC 1.7.1.-
   Nitrobenzol + NADPH + H+ <-> Nitrosobenzene + H2O + NADP  (cytosol)
   Genes: ag:AAK26512

3. hydroxylaminobenzene:NADP+ oxidoreductase, EC 1.7.1.-
   NADPH + H+ + Nitrosobenzene <-> N-Hydroxyarylamine + NADP  (cytosol)
   Genes: ag:AAK26512

Genes: lagg:B0E33_10030, vei:Veis_0353, ag:AAK26512

Subsystem: Aminobenzoate degradation